One subsystem of EMBL GEMs Pseudomonas stutzeri 28a24, a genome-scale metabolic model of Pseudomonas stutzeri 28a24: 5 reactions and 9 genes.
The model file names no subsystems; reactions are grouped by the subsystem or pathway that their identifiers have in BiGG, VMH, KEGG or MetaCyc, so a group may be only a fragment of its pathway.

reaction | equation | compartment | EC | gene rule | PMID
Lacaldehyde reductase (R-propane-1,2-diol forming) | H+ + D-Lactaldehyde + NADH <=> (R)-Propane-1,2-diol + NAD+ | cytosol | 1.1.1.77 | WP_025240156.1 | -
Methylglyoxal synthase | Dihydroxyacetone phosphate => Methylglyoxal + Phosphate | cytosol | 4.2.3.3 | WP_025242056.1 or WP_025242108.1 (can also be spontaneous) | -
Aldose reductase (methylglyoxal) | H+ + Methylglyoxal + NADPH => Acetol + NADP+ | cytosol | 1.1.1.- | WP_025239809.1 or WP_025240845.1 or WP_025242814.1 | -
Lactoylglutathione lyase | Reduced glutathione + Methylglyoxal => (R)-S-Lactoylglutathione | cytosol | 4.4.1.5 | WP_025240741.1 | -
Hydroxyacylglutathione hydrolase | H2O + (R)-S-Lactoylglutathione => Reduced glutathione + H+ + D-Lactate | cytosol | 3.1.2.6 | WP_025240645.1 or WP_025241985.1 | -

Subsystem: Methylglyoxal Metabolism